Cardiolipin Biosynthesis CL(i-13:0/i-17:0/a-25:0/i-20:0) (SMP0058610, PW059535)

Organism: Homo sapiens
Category: Disease

Steps:
1. NADH + Dihydroxyacetone phosphate + Hydrogen Ion => NAD + Glycerol 3-phosphate; catalyst: Glycerol-3-phosphate dehydrogenase [NAD(+)], cytoplasmic (GPD1)
2. Isotridecanoyl-CoA + Glycerol 3-phosphate => Coenzyme A + LPA(i-13:0/0:0); catalyst: Glycerol-3-phosphate acyltransferase 1, mitochondrial (GPAM)
3. LPA(i-13:0/0:0) + Isoheptadecanoyl-CoA => Coenzyme A + PA(i-13:0/i-17:0); catalyst: 1-acyl-sn-glycerol-3-phosphate acyltransferase epsilon (AGPAT5)
4. Cytidine triphosphate + PA(i-13:0/i-17:0) => CDP-DG(i-13:0/i-17:0) + Pyrophosphate; catalyst: Phosphatidate cytidylyltransferase 2 (CDS2); EC 2.7.7.41
5. CDP-DG(i-13:0/i-17:0) + Glycerol 3-phosphate => Cytidine monophosphate + PGP(i-13:0/i-17:0); catalyst: CDP-diacylglycerol--glycerol-3-phosphate 3-phosphatidyltransferase, mitochondrial (PGS1); EC 2.7.8.5
6. Water + PGP(i-13:0/i-17:0) => PG(i-13:0/i-17:0) + Phosphate; catalyst: Phosphatidylglycerophosphatase and protein-tyrosine phosphatase 1 (PTPMT1)
7. PG(i-13:0/i-17:0) + CDP-DG(a-25:0/i-20:0) => Cytidine monophosphate + CL(i-13:0/i-17:0/a-25:0/i-20:0); catalyst: Cardiolipin synthase (CRLS1)

Linked pathways:
Glycolysis via Dihydroxyacetone phosphate

Proteins:
Phosphatidate cytidylyltransferase 2 (CDS2, O95674); Cardiolipin synthase (CRLS1, Q9UJA2); CDP-diacylglycerol--glycerol-3-phosphate 3-phosphatidyltransferase, mitochondrial (PGS1, Q32NB8); Glycerol-3-phosphate acyltransferase 1, mitochondrial (GPAM, Q9HCL2); Glycerol-3-phosphate dehydrogenase [NAD(+)], cytoplasmic (GPD1, P21695); Phosphatidylglycerophosphatase and protein-tyrosine phosphatase 1 (PTPMT1, Q8WUK0); 1-acyl-sn-glycerol-3-phosphate acyltransferase epsilon (AGPAT5, Q9NUQ2)

Metabolites:
CDP-DG(a-25:0/i-20:0); CDP-DG(i-13:0/i-17:0); CL(i-13:0/i-17:0/a-25:0/i-20:0); Coenzyme A; Cytidine monophosphate; Cytidine triphosphate; Dihydroxyacetone phosphate; Glycerol 3-phosphate; Hydrogen Ion; Isoheptadecanoyl-CoA; Isotridecanoyl-CoA; LPA(i-13:0/0:0); NAD; NADH; PA(i-13:0/i-17:0); PG(i-13:0/i-17:0); PGP(i-13:0/i-17:0); Phosphate; Pyrophosphate; Water

Description:
Cardiolipin (CL) is an important component of the inner mitochondrial membrane where it constitutes about 20% of the total lipid composition. It is essential for the optimal function of numerous enzymes that are involved in mitochondrial energy metabolism. (Wikipedia) Cardiolipin biosynthesis occurs mainly in the mitochondria, but there also exists an alternative synthesis route for CDP-diacylglycerol that takes place in the endoplasmic reticulum. This second route may supplement this pathway. All membrane-localized enzymes are coloured dark green in the image. First, dihydroxyacetone phosphate (or glycerone phosphate) from glycolysis is used by the cytosolic enzyme glycerol-3-phosphate dehydrogenase [NAD(+)] to synthesize sn-glycerol 3-phosphate. Second, the mitochondrial outer membrane enzyme glycerol-3-phosphate acyltransferase esterifies an acyl-group to the sn-1 position of sn-glycerol 3-phosphate to form 1-acyl-sn-glycerol 3-phosphate (lysophosphatidic acid or LPA). Third, the enzyme 1-acyl-sn-glycerol-3-phosphate acyltransferase converts LPA into phosphatidic acid (PA or 1,2-diacyl-sn-glycerol 3-phosphate) by esterifying an acyl-group to the sn-2 position of the glycerol backbone. PA is then transferred to the inner mitochondrial membrane to continue cardiolipin synthesis. Fourth, magnesium-dependent phosphatidate cytidylyltransferase catalyzes the conversion of PA into CDP-diacylglycerol. Fifth, CDP-diacylglycerol--glycerol-3-phosphate 3-phosphatidyltransferase synthesizes phosphatidylglycerophosphate (PGP). Sixth, phosphatidylglycerophosphatase and protein-tyrosine phosphatase dephosphorylates PGP to form phosphatidylglycerol (PG). Last, cardiolipin synthase catalyzes the synthesis of cardiolipin by transferring a phosphatidyl group from a second CDP-diacylglycerol to PG. It requires a divalent metal cation cofactor. Newly synthesized cardiolipins undergo remodeling, a process carried out by the enzyme tafazzin. A mutated tafazzin gene disrupts this post-synthetic remodeling and causes Barth syndrome (BTHS), an X-linked human disease (PMID: 16973164). BTHS patients seem to lack acyl specificity and consequently, many potential cardiolipin species can exist (PMID: 16226238).

References:
PMID 16678169, PMID 21173190, PMID 22409430, PMID 18238778, PMID 16460752, PMID 24549054, PMID 7772607, PMID 14702039, PMID 17974005